One subsystem of 167 (SBRG/bigg_models), a genome-scale metabolic model of an organism or community that the file does not name: 38 reactions and 29 genes.

- H2O + D-Alanyl-D-alanine => 2 D-Alanine in the cytosol. D-alanine-D-alanine dipeptidase (EC 3.4.13.22), encoded by UMNK88_1893.
- two disacharide linked murein units, tripeptide crosslinked tetrapeptide (A2pm->D-ala) (middle of chain) + H2O => two linked disacharide tetrapeptide and tripeptide murein units (uncrosslinked, middle of chain) in the periplasm. Murein D,D-endopeptidase (murein3px4p) (periplasm), encoded by UMNK88_3943 or UMNK88_2881 or UMNK88_2678.
- two linked disacharide tetrapeptide and tripeptide murein units (uncrosslinked, middle of chain) => N-Acetyl-D-glucosamine(anhydrous)N-Acetylmuramyl-tripeptide + N-Acetyl-D-glucosamine(anhydrous)N-Acetylmuramyl-tetrapeptide in the periplasm. Murein lytic transglycosylase (murein4p3p) (periplasm), encoded by UMNK88_1507 or UMNK88_3212 or UMNK88_3661 or UMNK88_5311 or UMNK88_3498 or UMNK88_3373.
- H2O + N-Acetyl-D-glucosamine(anhydrous)N-Acetylmuramyl-tripeptide => L-alanine-D-glutamate-meso-2,6-diaminoheptanedioate + N-Acetyl-D-glucosamine(anhydrous)N-Acetylmuramic acid in the periplasm. N-Acetyl-D-glucosamine(anhydrous)N-Acetylmuramyl-tripeptide amidase (periplasm), encoded by UMNK88_3038 or UMNK88_3501 or UMNK88_5107.
- L-alanine-D-glutamate-meso-2,6-diaminoheptanedioate [periplasm] + H2O [cytosol] + ATP [cytosol] => Phosphate [cytosol] + H+ [cytosol] + ADP [cytosol] + L-alanine-D-glutamate-meso-2,6-diaminoheptanedioate [cytosol]. Tripeptide (LalaDgluMdap) transport via ABC system (periplasm), encoded by UMNK88_1667 and UMNK88_1564 and UMNK88_1565 and UMNK88_1566 and UMNK88_1567.
- H2O + L-alanine-D-glutamate-meso-2,6-diaminoheptanedioate => L-alanine-D-glutamate + meso-2,6-Diaminoheptanedioate in the cytosol. L-alanyl-gamma-D-glutamyl-meso-diaminopimelate hydrolase, encoded by UMNK88_1662.
- L-alanine-D-glutamate <=> L-alanine-L-glutamate in the cytosol. L-alanyl-gamma-glutamate epimerase (EC 5.1.1.20), encoded by UMNK88_1663.
- H2O + L-alanine-L-glutamate => L-Glutamate + L-Alanine in the cytosol. L-alanyl-gamma-L-glutamate peptidase (EC 3.4.13.18), encoded by UMNK88_271.
- UDP-N-acetylmuramate + L-alanine-D-glutamate-meso-2,6-diaminoheptanedioate + ATP => Phosphate + ADP + H+ + UDP-N-acetylmuramoyl-L-alanyl-D-gamma-glutamyl-meso-2,6-diaminopimelate in the cytosol. UDP-N-acetylmuramate:L-alanyl-gamma-D-glutamyl-meso-diaminopimelate ligase, encoded by UMNK88_5179.
- H+ [periplasm] + N-Acetyl-D-glucosamine(anhydrous)N-Acetylmuramic acid [periplasm] => H+ [cytosol] + N-Acetyl-D-glucosamine(anhydrous)N-Acetylmuramic acid [cytosol]. GlcNAc-anhMurNAc transport in via proton symport (periplasm), encoded by UMNK88_483.
- H2O + N-Acetyl-D-glucosamine(anhydrous)N-Acetylmuramic acid => N-Acetyl-D-glucosamine + 1,6-anhydrous-N-Acetylmuramate in the cytosol. N-Acetyl-D-glucosamine(anhydrous)N-Acetylmuramyl beta -1,4-N-acetylglucosaminidase, encoded by UMNK88_1378.
- N-Acetyl-D-glucosamine + ATP => N-Acetyl-D-glucosamine 6-phosphate + H+ + ADP in the cytosol. N-acetylglucosamine kinase (EC 2.7.1.59), encoded by UMNK88_1390.
- H2O + ATP + 1,6-anhydrous-N-Acetylmuramate => ADP + H+ + N-acetylmuramate 6-phosphate in the cytosol. 1,6-anhydrous-N-Acetylmuramate kinase, encoded by UMNK88_2100.
- H+ [periplasm] + N-Acetyl-D-glucosamine(anhydrous)N-Acetylmuramyl-tripeptide [periplasm] => H+ [cytosol] + N-Acetyl-D-glucosamine(anhydrous)N-Acetylmuramyl-tripeptide [cytosol]. GlcNAc-anhMurNAc tripeptide transport in via proton symport (periplasm), encoded by UMNK88_483.
- N-Acetyl-D-glucosamine(anhydrous)N-Acetylmuramyl-tripeptide + H2O => N-Acetyl-D-glucosamine(anhydrous)N-Acetylmuramic acid + L-alanine-D-glutamate-meso-2,6-diaminoheptanedioate in the cytosol. N-Acetyl-D-glucosamine(anhydrous)N-Acetylmuramyl-tripeptide amidase, encoded by UMNK88_108.
- N-Acetyl-D-glucosamine(anhydrous)N-Acetylmuramyl-tripeptide + H2O => N-Acetyl-D-glucosamine + 1,6-anhydrous-N-Acetylmuramyl-tripeptide in the cytosol. N-Acetyl-D-glucosamine(anhydrous)N-Acetylmuramyl-tripeptide beta -1,4-N-acetylglucosaminidase, encoded by UMNK88_1378.
- 1,6-anhydrous-N-Acetylmuramyl-tripeptide + H2O => L-alanine-D-glutamate-meso-2,6-diaminoheptanedioate + 1,6-anhydrous-N-Acetylmuramate in the cytosol. Anhydrous-N-Acetylmuramyl-tripeptide amidase, encoded by UMNK88_108.
- H2O + N-Acetyl-D-glucosamine(anhydrous)N-Acetylmuramyl-tetrapeptide => N-Acetyl-D-glucosamine(anhydrous)N-Acetylmuramic acid + L-alanine-D-glutamate-meso-2,6-diaminoheptanedioate-D-alanine in the periplasm. N-Acetyl-D-glucosamine(anhydrous)N-Acetylmuramyl-tetrapeptide amidase (periplasm), encoded by UMNK88_3038 or UMNK88_3501 or UMNK88_5107.
- L-alanine-D-glutamate-meso-2,6-diaminoheptanedioate-D-alanine + H2O => L-alanine-D-glutamate-meso-2,6-diaminoheptanedioate + D-Alanine in the periplasm. Tetrapeptide L,D-carboxypeptidase (periplasm), no gene assigned.
- L-alanine-D-glutamate-meso-2,6-diaminoheptanedioate-D-alanine [periplasm] + H2O [cytosol] + ATP [cytosol] => Phosphate [cytosol] + ADP [cytosol] + H+ [cytosol] + L-alanine-D-glutamate-meso-2,6-diaminoheptanedioate-D-alanine [cytosol]. Tetrapeptide (LalaDgluMdapDala) transport via ABC system (periplasm), encoded by UMNK88_1563 and UMNK88_1564 and UMNK88_1565 and UMNK88_1566 and UMNK88_1567.
- H2O + L-alanine-D-glutamate-meso-2,6-diaminoheptanedioate-D-alanine => D-Alanine + L-alanine-D-glutamate-meso-2,6-diaminoheptanedioate in the cytosol. Tetrapeptide L,D-carboxypeptidase, encoded by UMNK88_1506.
- UDP-N-acetylmuramate + ATP + L-alanine-D-glutamate-meso-2,6-diaminoheptanedioate-D-alanine => Phosphate + ADP + UDP-N-acetylmuramoyl-L-alanyl-D-gamma-glutamyl-meso-2,6-diaminopimelate-D-alanine + H+ in the cytosol. UDP-N-acetylmuramate:L-alanyl-gamma-D-glutamyl-meso-diaminopimelate-D-alanine ligase, encoded by UMNK88_5179.
- H2O + UDP-N-acetylmuramoyl-L-alanyl-D-gamma-glutamyl-meso-2,6-diaminopimelate-D-alanine => D-Alanine + UDP-N-acetylmuramoyl-L-alanyl-D-gamma-glutamyl-meso-2,6-diaminopimelate in the cytosol. UDP-N-acetylmuramoyl-L-alanyl-D-gamma-glutamyl-meso-2,6-diaminopimelate-D-alanine L,D-carboxypeptidase, encoded by UMNK88_1506.
- H2O + N-Acetyl-D-glucosamine(anhydrous)N-Acetylmuramyl-tetrapeptide => D-Alanine + N-Acetyl-D-glucosamine(anhydrous)N-Acetylmuramyl-tripeptide in the periplasm. N-Acetyl-D-glucosamine(anhydrous)N-Acetylmuramyl-tetrapeptide L,D-carboxypeptidase (periplasmic), no gene assigned.
- H+ [periplasm] + N-Acetyl-D-glucosamine(anhydrous)N-Acetylmuramyl-tetrapeptide [periplasm] => N-Acetyl-D-glucosamine(anhydrous)N-Acetylmuramyl-tetrapeptide [cytosol] + H+ [cytosol]. GlcNAc-anhMurNAc tetrapeptide transport in via proton symport (periplasm), encoded by UMNK88_483.
- H2O + N-Acetyl-D-glucosamine(anhydrous)N-Acetylmuramyl-tetrapeptide => N-Acetyl-D-glucosamine(anhydrous)N-Acetylmuramic acid + L-alanine-D-glutamate-meso-2,6-diaminoheptanedioate-D-alanine in the cytosol. N-Acetyl-D-glucosamine(anhydrous)N-Acetylmuramyl-tetrapeptide amidase, encoded by UMNK88_108.
- H2O + N-Acetyl-D-glucosamine(anhydrous)N-Acetylmuramyl-tetrapeptide => D-Alanine + N-Acetyl-D-glucosamine(anhydrous)N-Acetylmuramyl-tripeptide in the cytosol. N-Acetyl-D-glucosamine(anhydrous)N-Acetylmuramyl-tetrapeptide L,D-carboxypeptidase, encoded by UMNK88_1506.
- H2O + N-Acetyl-D-glucosamine(anhydrous)N-Acetylmuramyl-tetrapeptide => 1,6-anhydrous-N-Acetylmuramyl-tetrapeptide + N-Acetyl-D-glucosamine in the cytosol. N-Acetyl-D-glucosamine(anhydrous)N-Acetylmuramyl-tetrapeptide beta -1,4-N-acetylglucosaminidase, encoded by UMNK88_1378.
- 1,6-anhydrous-N-Acetylmuramyl-tetrapeptide + H2O => L-alanine-D-glutamate-meso-2,6-diaminoheptanedioate-D-alanine + 1,6-anhydrous-N-Acetylmuramate in the cytosol. Anhydrous-N-Acetylmuramyl-tetrapeptide amidase, encoded by UMNK88_108.
- 1,6-anhydrous-N-Acetylmuramyl-tetrapeptide + H2O => D-Alanine + 1,6-anhydrous-N-Acetylmuramyl-tripeptide in the cytosol. Anhydrous-N-Acetylmuramyl-tetrapeptide L,D-carboxypeptidase, encoded by UMNK88_1506.
- two disacharide linked murein units, pentapeptide crosslinked tetrapeptide (A2pm->D-ala) (middle of chain) + H2O => two linked disacharide pentapeptide and tetrapeptide murein units (uncrosslinked, middle of chain) in the periplasm. Murein D,D-endopeptidase (murein5px4p) (periplasm), encoded by UMNK88_3943 or UMNK88_2881 or UMNK88_2678.
- three disacharide linked murein units (tetrapeptide crosslinked tetrapeptide (A2pm->D-ala) & tetrapeptide corsslinked tetrapeptide (A2pm->D-ala)) (middle of chain) + H2O => three disacharide linked murein units (tetrapeptide crosslinked tetrapeptide (A2pm->D-ala), one uncrosslinked tetrapaptide) (middle of chain) in the periplasm. Murein D,D-endopeptidase (murein4px4px4p) (periplasm), encoded by UMNK88_3943 or UMNK88_2881 or UMNK88_2678.
- three disacharide linked murein units (tetrapeptide crosslinked tetrapeptide (A2pm->D-ala), one uncrosslinked tetrapaptide) (middle of chain) => N-Acetyl-D-glucosamine(anhydrous)N-Acetylmuramyl-tetrapeptide + two disacharide linked murein units, tetrapeptide corsslinked tetrapeptide (A2pm->D-ala) (middle of chain) in the periplasm. Murein lytic transglycosylase (murein4px4p4p) (periplasm), encoded by UMNK88_3373 or UMNK88_1507 or UMNK88_3661 or UMNK88_3212 or UMNK88_5311 or UMNK88_3498.
- two disacharide linked murein units, tetrapeptide corsslinked tetrapeptide (A2pm->D-ala) (middle of chain) + H2O => two linked disacharide tetrapeptide murein units (uncrosslinked, middle of chain) in the periplasm. Murein D,D-endopeptidase (murein4px4p) (periplasm), encoded by UMNK88_3943 or UMNK88_2881 or UMNK88_2678.
- two linked disacharide tetrapeptide murein units (uncrosslinked, middle of chain) => 2 N-Acetyl-D-glucosamine(anhydrous)N-Acetylmuramyl-tetrapeptide in the periplasm. Murein lytic transglycosylase (murein4p4p) (periplasm), encoded by UMNK88_3212 or UMNK88_3661 or UMNK88_5311 or UMNK88_3498 or UMNK88_3373 or UMNK88_1507.
- H2O + two disacharide linked murein units, tripeptide crosslinked tripeptide (A2pm->A2pm) (middle of chain) => two linked disacharide tripeptide murein units (uncrosslinked, middle of chain) in the periplasm. Murein L,D-endopeptidase (murein3px3p) (periplasm), no gene assigned.
- two linked disacharide tripeptide murein units (uncrosslinked, middle of chain) => 2 N-Acetyl-D-glucosamine(anhydrous)N-Acetylmuramyl-tripeptide in the periplasm. Murein lytic transglycosylase (murein3p3p) (periplasm), encoded by UMNK88_1507 or UMNK88_3661 or UMNK88_3212 or UMNK88_5311 or UMNK88_3498 or UMNK88_3373.
- H2O + two disacharide linked murein units, pentapeptide corsslinked tripeptide (A2pm->A2pm) (middle of chain) => two linked disacharide pentapeptide and tripeptide murein units (uncrosslinked, middle of chain) in the periplasm. Murein L,D-endopeptidase (murein5px3p) (periplasm), no gene assigned.

Subsystem: Murein Recycling